One subsystem of 1227363.6 (emmamglass/ProbioticsAndWomensHealth), a genome-scale metabolic model of Ligilactobacillus saerimneri 30a: 16 reactions and 17 genes.
The model file names no subsystems; reactions are grouped by the subsystem or pathway that their identifiers have in BiGG, VMH, KEGG or MetaCyc, so a group may be only a fragment of its pathway.
Identifiers like mdv:C5Q96_00430 are KEGG genes, often of other species, which seem to stand in for this genome's matching genes.

reaction | equation | compartment | EC | gene rule | PMID
2-keto-4-methylthiobutyrate transamination | 4-methylthio 2-oxobutyrate + L-Glutamate ⇌ L-Methionine + 2-Oxoglutarate | cytosol | 2.6.1.5, 2.6.1.57 | mdv:C5Q96_00430 | -
L-Methionine methanethiol-lyase (deaminating) | H2O + L-Methionine → 2-Oxobutyrate + MTTL + NH3 | cytosol | 4.4.1.11 | mhw:ACT01_13005 | -
Methionine Adenosyltransferase | H2O + ATP + L-Methionine → Phosphate + PPi + S-Adenosyl-L-methionine + H+ | cytosol | 2.5.1.6 | lru:HMPREF0538_20310 | -
DNA (cytosine-5-)-methyltransferase | S-Adenosyl-L-methionine + DNA cytosine ⇌ S-Adenosyl-homocysteine + DNA 5-methylcytosine + H+ | cytosol | 2.1.1.37 | ank:AnaeK_3948 | -
S-Adenosyl-L-homocysteine homocysteinylribohydrolase | H2O + S-Adenosyl-homocysteine ⇌ S-Ribosylhomocysteine + Adenine | cytosol | 3.2.2.9 | lagl:BEN83_05680 | -
5'-methylthioadenosine nucleosidase | 5-Methylthioadenosine + H2O ⇌ 5-Methylthio-D-ribose + Adenine | cytosol | 3.2.2.16, 3.2.2.9 | lagl:BEN83_05680 | -
L-methionine:oxidized-thioredoxin S-oxidoreductase | H2O + L-Methionine + trdox ⇌ L-Methionine S-oxide + trdrd | cytosol | 1.8.4.13, 1.8.4.14 | lhe:lhv_0300 | -
5-Methyltetrahydrofolate:L-homocysteine S-methyltransferase | 5-Methyltetrahydrofolate + Homocysteine ⇌ L-Methionine + Tetrahydrofolate | cytosol | 2.1.1.13 | daa:AKL17_2636 | -
L-Cysteine Hydrogen-Sulfide-Lyase (Deaminating; Pyruvate-Forming) | H2O + L-Cysteine → NH3 + Pyruvate + H+ + H2S | cytosol | 4.1.99.1, 4.4.1.1, 4.4.1.28 | tta:Theth_1508 or lzh:D1B17_04385 or lsl:LSL_1499 | -
L-Cystine L-Cysteine-Lyase (Deaminating) | L-Cystine + H2O ⇌ Thiocysteine + NH3 + Pyruvate | cytosol | 4.4.1.1, 4.4.1.8 | tta:Theth_1508 or lzh:D1B17_04385 or lsl:LSL_1499 | -
Beta-cystathionase | H2O + (2R)-2-azaniumyl-4-{[(2R)-2-azaniumyl-2-carboxylatoethyl]sulfanyl}butanoate → NH3 + Pyruvate + Homocysteine | cytosol | 4.4.1.8 | tta:Theth_1508 or lzh:D1B17_04385 or lsl:LSL_1499 | -
3-Mercaptolactate:NAD+ oxidoreductase | 3-Mercaptolactate + NAD ⇌ Mercaptopyruvate + NADH + H+ | cytosol | 1.1.1.27 | lsl:LSL_1362 or ljo:LJ_1742 | -
Homoserine O-Succinyltransferase | Succinyl-CoA + L-Homoserine → O-Succinyl-L-homoserine + CoA | cytosol | 2.3.1.46 | mel:Metbo_1213 or msi:Msm_0175 | -
Acetyl-CoA:L-homoserine O-acetyltransferase | Acetyl-CoA + L-Homoserine → O-Acetyl-L-homoserine + CoA | cytosol | 2.3.1.31 | mel:Metbo_1213 or msi:Msm_0175 | -
L-Serine hydro-lyase (deaminating) | L-Serine ⇌ Dehydroalanine + H2O | cytosol | 4.3.1.17 | lrm:LRC_06310 or lng:BSQ50_04000 | -
Serine Acetyltransferase | Acetyl-CoA + L-Serine ⇌ O-Acetyl-L-serine + CoA | cytosol | 2.3.1.30 | mpl:Mpal_1220 | -

Genes: mdv:C5Q96_00430, mhw:ACT01_13005, ank:AnaeK_3948, lru:HMPREF0538_20310, lhe:lhv_0300, tta:Theth_1508, lzh:D1B17_04385, lsl:LSL_1499, lsl:LSL_1362, ljo:LJ_1742, mel:Metbo_1213, msi:Msm_0175, daa:AKL17_2636, lrm:LRC_06310, lng:BSQ50_04000, lagl:BEN83_05680, mpl:Mpal_1220

Subsystem: Cysteine and methionine metabolism